Folate biosynthesis - Caldicellulosiruptor acetigenus I77R1B
KEGG pathway cki00790
Organism: Caldicellulosiruptor acetigenus I77R1B (Prokaryotes > Bacteria > other Bacillota > Caldicellulosiruptor)
The steps and any description are KEGG's general ones. This genome's genes are matched to them by orthology.
Class: Metabolism > Metabolism of cofactors and vitamins

PreQ1 biosynthesis, GTP => 7-Aminomethyl-7-deazaguanine (module M00988, complete in this genome):
1. GTP => Formamidopyrimidine nucleoside triphosphate. GTP + H2O <=> Formamidopyrimidine nucleoside triphosphate (R00428, EC 3.5.4.16). Catalysed by GTP cyclohydrolase IB: Calkr_2220.
2. Formamidopyrimidine nucleoside triphosphate => 2,5-Diaminopyrimidine nucleoside triphosphate. Formamidopyrimidine nucleoside triphosphate + H2O <=> 2,5-Diaminopyrimidine nucleoside triphosphate + Formate (R05046, EC 3.5.4.16). Catalysed by GTP cyclohydrolase IB: Calkr_2220.
3. 2,5-Diaminopyrimidine nucleoside triphosphate <=> 2,5-Diamino-6-(5'-triphosphoryl-3',4'-trihydroxy-2'-oxopentyl)-amino-4-oxopyrimidine (R05048, EC 3.5.4.16). Catalysed by GTP cyclohydrolase IB: Calkr_2220.
4. 2,5-Diamino-6-(5'-triphosphoryl-3',4'-trihydroxy-2'-oxopentyl)-amino-4-oxopyrimidine => 7,8-Dihydroneopterin 3'-triphosphate. 7,8-Dihydroneopterin 3'-triphosphate + H2O <=> 2,5-Diamino-6-(5'-triphosphoryl-3',4'-trihydroxy-2'-oxopentyl)-amino-4-oxopyrimidine (R04639, EC 3.5.4.16). Catalysed by GTP cyclohydrolase IB: Calkr_2220.
5. 7,8-Dihydroneopterin 3'-triphosphate => 6-Carboxy-5,6,7,8-tetrahydropterin. 7,8-Dihydroneopterin 3'-triphosphate + H2O <=> 6-Carboxy-5,6,7,8-tetrahydropterin + Acetaldehyde + Triphosphate (R09959, EC 4.1.2.50). Catalysed by 6-pyruvoyltetrahydropterin/6-carboxytetrahydropterin synthase: Calkr_2221.
6. 6-Carboxy-5,6,7,8-tetrahydropterin => 7-Carboxy-7-carbaguanine. 6-Carboxy-5,6,7,8-tetrahydropterin <=> 7-Carboxy-7-carbaguanine + Ammonia (R10002, EC 4.3.99.3). Catalysed by 7-carboxy-7-deazaguanine synthase: Calkr_0170.
7. 7-Carboxy-7-carbaguanine => 7-Cyano-7-carbaguanine. 2 ATP + Ammonia + 7-Carboxy-7-carbaguanine <=> 2 AMP + 2 Diphosphate + 7-Cyano-7-carbaguanine (R09978, EC 6.3.4.20). Catalysed by 7-cyano-7-deazaguanine synthase: Calkr_0165.
8. 7-Cyano-7-carbaguanine => 7-Aminomethyl-7-carbaguanine. 7-Aminomethyl-7-carbaguanine + 2 NADP+ <=> 7-Cyano-7-carbaguanine + 2 NADPH + 2 H+ (R07605, EC 1.7.1.13). Catalysed by 7-cyano-7-deazaguanine reductase: Calkr_2516.

Tetrahydrofolate biosynthesis, GTP => THF (module M00126, partly present):
1. GTP => Formamidopyrimidine nucleoside triphosphate. Reaction R00428 (Calkr_2220), as in step 1 of module M00988.
2. Formamidopyrimidine nucleoside triphosphate => 2,5-Diaminopyrimidine nucleoside triphosphate. Reaction R05046 (Calkr_2220), as in step 2 of module M00988.
3. 2,5-Diaminopyrimidine nucleoside triphosphate => 2,5-Diamino-6-(5'-triphosphoryl-3',4'-trihydroxy-2'-oxopentyl)-amino-4-oxopyrimidine. Reaction R05048 (Calkr_2220), as in step 3 of module M00988.
4. 2,5-Diamino-6-(5'-triphosphoryl-3',4'-trihydroxy-2'-oxopentyl)-amino-4-oxopyrimidine => 7,8-Dihydroneopterin 3'-triphosphate. Reaction R04639 (Calkr_2220), as in step 4 of module M00988.
5. 7,8-Dihydroneopterin 3'-triphosphate => Dihydroneopterin phosphate. Reaction R04638. No gene is listed for this step.
6. Dihydroneopterin phosphate => 7,8-Dihydroneopterin. Reaction R04621. No gene is listed for this step.
- Alternative to steps 5-6: 7,8-Dihydroneopterin 3'-triphosphate => 7,8-Dihydroneopterin. 7,8-Dihydroneopterin 3'-triphosphate + 3 H2O <=> 7,8-Dihydroneopterin + 3 Orthophosphate (R04620, EC 3.1.3.1). Catalysed by alkaline phosphatase: Calkr_2622.
7. 7,8-Dihydroneopterin => 6-(Hydroxymethyl)-7,8-dihydropterin. Reaction R03504. No gene is listed for this step.
8. 6-(Hydroxymethyl)-7,8-dihydropterin => 6-Hydroxymethyl-7,8-dihydropterin diphosphate. ATP + 6-(Hydroxymethyl)-7,8-dihydropterin <=> AMP + 6-Hydroxymethyl-7,8-dihydropterin diphosphate (R03503, EC 2.7.6.3). Catalysed by 2-amino-4-hydroxy-6-hydroxymethyldihydropteridine diphosphokinase: Calkr_0189.
9. From the product of step 7: 6-(Hydroxymethyl)-7,8-dihydropterin => Dihydropteroate. 6-(Hydroxymethyl)-7,8-dihydropterin + 4-Aminobenzoate <=> Dihydropteroate + H2O (R03066, EC 2.5.1.15). Catalysed by dihydropteroate synthase: Calkr_0187.
10. From the product of step 8: 6-Hydroxymethyl-7,8-dihydropterin diphosphate => Dihydropteroate. 6-Hydroxymethyl-7,8-dihydropterin diphosphate + 4-Aminobenzoate <=> Diphosphate + Dihydropteroate (R03067, EC 2.5.1.15). Catalysed by dihydropteroate synthase: Calkr_0187.
11. Dihydropteroate => Dihydrofolate. ATP + Dihydropteroate + L-Glutamate <=> ADP + Orthophosphate + Dihydrofolate (R02237, EC 6.3.2.12, 6.3.2.17). Catalysed by dihydrofolate synthase / folylpolyglutamate synthase: Calkr_1475.
12. Dihydrofolate <=> Tetrahydrofolate. Reaction R00936 or R00939. No gene is listed for this step.

Further reactions:
- GTP => 2,5-Diamino-6-(5-phospho-D-ribosylamino)pyrimidin-4(3H)-one. GTP + 4 H2O <=> Formate + 2,5-Diamino-6-(5-phospho-D-ribosylamino)pyrimidin-4(3H)-one + 2 Orthophosphate (R00425, EC 3.5.4.25). Catalysed by 3,4-dihydroxy 2-butanone 4-phosphate synthase / GTP cyclohydrolase II: Calkr_2033.
- 7,8-Dihydroneopterin 3'-triphosphate => 6-Pyruvoyltetrahydropterin. 7,8-Dihydroneopterin 3'-triphosphate <=> 6-Pyruvoyltetrahydropterin + Triphosphate (R04286, EC 4.2.3.12). Catalysed by 6-pyruvoyltetrahydropterin/6-carboxytetrahydropterin synthase: Calkr_2221.
- (8S)-3',8-Cyclo-7,8-dihydroguanosine 5'-triphosphate => Precursor Z. (8S)-3',8-Cyclo-7,8-dihydroguanosine 5'-triphosphate + H2O <=> Precursor Z + Diphosphate (R11372, EC 4.6.1.17). Catalysed by cyclic pyranopterin monophosphate synthase: Calkr_1881.
- Molybdopterin => Adenylated molybdopterin. ATP + Molybdopterin <=> Diphosphate + Adenylated molybdopterin (R09726, EC 2.7.7.75). Catalysed by molybdopterin adenylyltransferase: Calkr_1880.
- Adenylated molybdopterin => Molybdoenzyme molybdenum cofactor. Adenylated molybdopterin + Molybdate <=> Molybdoenzyme molybdenum cofactor + AMP + H2O (R09735, EC 2.10.1.1). Catalysed by molybdopterin molybdotransferase: Calkr_1884, Calkr_1883.
- 4-(beta-D-Ribofuranosyl)aniline 5'-phosphate + 6-Hydroxymethyl-7,8-dihydropterin diphosphate => N-[(7,8-Dihydropterin-6-yl)methyl]-4-(beta-D-ribofuranosyl)aniline 5'-phosphate. 6-Hydroxymethyl-7,8-dihydropterin diphosphate + 4-(beta-D-Ribofuranosyl)aniline 5'-phosphate <=> N-[(7,8-Dihydropterin-6-yl)methyl]-4-(beta-D-ribofuranosyl)aniline 5'-phosphate + Diphosphate (R10339, EC 2.5.1.105). Catalysed by 7,8-dihydropterin-6-yl-methyl-4-(beta-D-ribofuranosyl)aminobenzene 5'-phosphate synthase: Calkr_1823, Calkr_1829.
- Tetrahydrofolate <=> THF-L-glutamate. ATP + Tetrahydrofolate + L-Glutamate <=> ADP + Orthophosphate + THF-L-glutamate (R00942, EC 6.3.2.17). Catalysed by dihydrofolate synthase / folylpolyglutamate synthase: Calkr_1475.
- Molybdoenzyme molybdenum cofactor => Guanylyl molybdenum cofactor. Molybdoenzyme molybdenum cofactor + GTP <=> Guanylyl molybdenum cofactor + Diphosphate (R11581, EC 2.7.7.77). Catalysed by molybdenum cofactor guanylyltransferase: Calkr_1197.
- Chorismate => 4-Amino-4-deoxychorismate. Chorismate + L-Glutamine <=> 4-Amino-4-deoxychorismate + L-Glutamate (R01716, EC 2.6.1.85). Catalysed by para-aminobenzoate synthetase component II: Calkr_0361; para-aminobenzoate synthetase component I: Calkr_0362.
- 4-Amino-4-deoxychorismate => 4-Aminobenzoate. 4-Amino-4-deoxychorismate <=> 4-Aminobenzoate + Pyruvate (R05553, EC 4.1.3.38). Catalysed by 4-amino-4-deoxychorismate lyase: Calkr_0363.
- THF-polyglutamate <=> THF-polyglutamate. ATP + THF-polyglutamate(n) + L-Glutamate <=> ADP + Orthophosphate + THF-polyglutamate(n+1) (R04241, EC 6.3.2.17). Catalysed by dihydrofolate synthase / folylpolyglutamate synthase: Calkr_1475.

Modules complete in this genome:
- PreQ1 biosynthesis, GTP => 7-Aminomethyl-7-deazaguanine (M00988)
